Carbohydrates and related molecules in an organism or community that the file does not name
Subsystem of SRR9275155.asm1 (Gibbons-Lab/2021_microbiome_course_data), a genome-scale metabolic model of an organism or community that the file does not name. It holds 11 reactions and 7 genes.
The model file names no subsystems; reactions are grouped by the subsystem or pathway that their identifiers have in BiGG, VMH, KEGG or MetaCyc, so a group may be only a fragment of its pathway.

1. Aldehyde dehydrogenase  propanal  NAD
   H2O + Nicotinamide adenine dinucleotide + Propanal => 2 H+ + Nicotinamide adenine dinucleotide - reduced + Propionate (n-C3:0)  (cytosol)
   Genes: k141_145_6

2. Aldehyde dehydrogenase  aminoacetaldehyde  NAD
   Aminoacetaldehyde C2H5NO + H2O + Nicotinamide adenine dinucleotide => Glycine + 2 H+ + Nicotinamide adenine dinucleotide - reduced  (cytosol)
   Genes: k141_145_6

3. Aldehyde dehydrogenase  methylmalonate semialdehyde  NAD
   H2O + S Methylmalonate semialdehyde + Nicotinamide adenine dinucleotide => 2 H+ + Methylmalonate + Nicotinamide adenine dinucleotide - reduced  (cytosol)
   Genes: k141_145_6

4. Aldehyde dehydrogenase  hexanal  NAD, EC 1.2.1.3, 1.2.1.36, 1.2.1.48, 1.2.1.5
   H2O + Hexanal + Nicotinamide adenine dinucleotide => 2 H+ + Hexanoate (n-C6:0) + Nicotinamide adenine dinucleotide - reduced  (cytosol)
   Genes: k141_145_6

5. Arabinose reductase, EC 1.1.1.2, 1.1.1.21
   L-Arabinose + H+ + Nicotinamide adenine dinucleotide phosphate - reduced <=> L Arabinitol + Nicotinamide adenine dinucleotide phosphate  (cytosol)
   Genes: k141_154_32

6. Galactarate dehydratase, EC 4.2.1.42
   D Galactarate => 5 Dehydro 4 deoxy D glucarate + H2O  (cytosol)
   Genes: k141_177_50

7. 5 dehydro 4 deoxyglucarate dehydratase
   5 Dehydro 4 deoxy D glucarate + H+ => 2 5 Dioxopentanoate + CO2 + H2O  (cytosol)

8. Inositol catabolic reactions  lumped
   2-Inosose + ATP => ADP + Dihydroxyacetone phosphate + 2 H+ + Malonate semialdehyde  (cytosol)
   Genes: k141_150_22

9. Alpha N arabinofuranosidase
   Alpha L Arabinan + 3 H2O => 3 L-Arabinose  (extracellular space)
   Genes: k141_167_21

10. B phosphoglucomutase, EC 5.4.2.6
   Beta D glucose 6 phosphate <=> Beta D Glucose 1 phosphate  (cytosol)
   Genes: k141_163_24

11. Succinate dehydrogenase
   Flavin adenine dinucleotide reduced [cytosol] + 2 H+ [extracellular space] + Menaquinone 7 [cytosol] => Flavin adenine dinucleotide oxidized [cytosol] + 2 H+ [cytosol] + Menaquinol 7 [cytosol]
   Genes: k141_176_44